Phosphonate and phosphinate metabolism - Actinoalloteichus sp. AHMU CJ021
KEGG pathway acta00440
Organism: Actinoalloteichus sp. AHMU CJ021 (Prokaryotes > Bacteria > Actinomycetota > Actinoalloteichus)
Derived from the reference map by orthology, which does not show that the pathway is active here.
Only part of this genome's gene assignments is listed here.
Class: Metabolism > Metabolism of other amino acids

Reactions
* Phosphoenolpyruvate <=> 3-Phosphonopyruvate (R00661, EC 5.4.2.9). Catalysed by phosphoenolpyruvate phosphomutase: aepX (C1701_23200).
* 2-Aminoethylphosphonate => Phosphonoacetaldehyde. 2-Aminoethylphosphonate + Pyruvate <=> Phosphonoacetaldehyde + L-Alanine (R04152, EC 2.6.1.37). Catalysed by 2-aminoethylphosphonate-pyruvate transaminase: C1701_23205.
